Arginine and proline metabolism in Campylobacter jejuni subsp. jejuni str. RM3420
Subsystem of 1340842.3 (emmamglass/PATHGENN), a genome-scale metabolic model of Campylobacter jejuni subsp. jejuni str. RM3420. It holds 23 reactions and 20 genes.
The model file names no subsystems; reactions are grouped by the subsystem or pathway that their identifiers have in BiGG, VMH, KEGG or MetaCyc, so a group may be only a fragment of its pathway.
Gene identifiers with a prefix, such as cjq:UC78_1034, appear to be sequence matches in KEGG and can belong to other species.

- L-Proline + NADP <=> 1-Pyrroline-5-carboxylate + NADPH + 2 H+ in the cytosol. 1-pyrroline-5-carboxylate reductase (EC 1.5.1.2), encoded by cjq:UC78_1034.
- NAD + L-Proline <=> NADH + 2 H+ + 1-Pyrroline-5-carboxylate in the cytosol. 1-pyrroline-5-carboxylate reductase (EC 1.5.1.2), encoded by cjq:UC78_1034.
- trans-4-Hydroxy-L-proline + NAD <=> 3-Hydroxy-L-1-pyrroline-5-carboxylate + NADH + 2 H+ in the cytosol. HPROa (EC 1.5.1.2), encoded by cjq:UC78_1034.
- NADP + trans-4-Hydroxy-L-proline <=> NADPH + 2 H+ + 3-Hydroxy-L-1-pyrroline-5-carboxylate in the cytosol. L-hydroxyproline dehydrogenase (NADP) (EC 1.5.1.2), encoded by cjq:UC78_1034.
- Ornithine + Carbamoylphosphate => Citrulline + Phosphate + H+ in the cytosol. Carbamoyl-phosphate:L-ornithine carbamoyltransferase (EC 2.1.3.3), encoded by cjj:CJJ81176_1012.
- 4-Guanidinobutanamide + H2O => 4-Guanidinobutanoate + NH3 in the cytosol. 4-Guanidinobutanamide amidohydrolase (EC 3.5.1.4), encoded by lagg:B0E33_10030 or vei:Veis_0353.
- L-Proline => D-Proline in the cytosol. Proline Racemase (EC 5.1.1.4), encoded by hdi:HDIA_0807.
- (2S,4R)-2-amino-4-hydroxypentanedioate + 2-Oxoglutarate <=> (2R)-2-hydroxy-4-oxopentanedioate + L-Glutamate in the cytosol. L-erythro-4-Hydroxyglutamate:2-oxoglutarate aminotransferase (EC 2.6.1.1, 2.6.1.23), encoded by cjj:CJJ81176_0783.
- ATP + L-Glutamate <=> ADP + L-Glutamyl 5-phosphate in the cytosol. ATP-L-glutamate 5-phosphotransferase (EC 2.7.2.11), encoded by cje:Cj0097.
- L-Glutamyl 5-phosphate + NADPH + H+ => L-Glutamate5-semialdehyde + NADP + Phosphate in the cytosol. Glutamate-5-Semialdehyde Dehydrogenase, Glyoxysome (EC 1.2.1.41), encoded by cjz:M635_07135.
- H2O + NAD + L-Glutamate5-semialdehyde <=> NADH + L-Glutamate + 2 H+ in the cytosol. L-Glutamate 5-semialdehyde:NAD+ oxidoreductase (EC 1.2.1.88, 1.5.1.12), encoded by cjj:CJJ81176_1495.
- Acetyl-CoA + L-Glutamate => CoA + H+ + N-Acetyl-L-glutamate in the cytosol. Amino-Acid N-Acetyltransferase (EC 2.3.1.1), encoded by cjj:CJJ81176_0250.
- N-Acetyl-L-glutamate + ATP <=> ADP + n-acetylglutamyl-phosphate in the cytosol. ACETYLGLUTKIN-RXN (EC 2.7.2.8), encoded by cjj:CJJ81176_0251.
- n-acetylglutamyl-phosphate + NADPH + H+ <=> 2-Acetamido-5-oxopentanoate + NADP + Phosphate in the cytosol. N-Acetyl-G-Glutamyl-Phosphate Reductase, Irreversible, Mitochondrial (EC 1.2.1.38), encoded by cjs:CJS3_0213.
- N-Acetylornithine + 2-Oxoglutarate <=> L-Glutamate + 2-Acetamido-5-oxopentanoate in the cytosol. 2-N-acetyl-L-ornithine:2-oxoglutarate 5-aminotransferase (EC 2.6.1.11), encoded by cjj:CJJ81176_0252.
- 4-Hydroxy-L-glutamate + NADH + 2 H+ <=> L-4-Hydroxyglutamatesemialdehyde + H2O + NAD in the cytosol. L-erythro-4-Hydroxyglutamate:NAD+ oxidoreductase (EC 1.5.1.12, 1.5.99.8), encoded by cjj:CJJ81176_1495.
- L-Arginine + H+ <=> CO2 + Agmatine in the cytosol. ARGDC (EC 4.1.1.19), encoded by cjj:CJJ81176_0785.
- Agmatine + H2O => N-Carbamoylputrescine + NH3 in the cytosol. AGMATINE-DEIMINASE-RXN (EC 3.5.3.12), encoded by cje:Cj0949c.
- N-Carbamoylputrescine + H2O + 2 H+ => CO2 + NH3 + Putrescine in the cytosol. N-Carbamoylputrescine amidohydrolase (EC 3.5.1.53), encoded by cju:C8J_0890.
- Putrescine + Acetyl-CoA => N-Acetylputrescine + CoA + H+ in the cytosol. Acetyl-Coa:Putrescine N-Acetyltransferase (EC 2.3.1.57), encoded by fnu:FN1057.
- Allophanate + H2O + 3 H+ => 2 CO2 + 2 NH3 in the cytosol. Urea-1-carboxylate amidohydrolase (EC 3.5.1.54), encoded by acb:A1S_1269 or rru:Rru_A1505.
- (2S)-2-amino-5-[(3-aminopropyl)amino]pentanoate + H+ => CO2 + Spermidine in the cytosol. carboxyspermidine carboxy-lyase (spermidine-forming) (EC 4.1.1.-, 4.1.1.96), encoded by cju:C8J_1418.
- (2S)-2-amino-4-[(3-aminopropyl)amino]butanoate + H+ => Bis(3-aminopropyl)amine + CO2 in the cytosol. carboxynorspermidine carboxy-lyase (norspermidine-forming) (EC 4.1.1.-, 4.1.1.96), encoded by cju:C8J_1418.

Genes: cje:Cj0949c, cjz:M635_07135, cjq:UC78_1034, fnu:FN1057, cjj:CJJ81176_1012, lagg:B0E33_10030, vei:Veis_0353, hdi:HDIA_0807, cjj:CJJ81176_0783, cje:Cj0097, cjj:CJJ81176_1495, cjs:CJS3_0213, cju:C8J_0890, cjj:CJJ81176_0251, cjj:CJJ81176_0785, acb:A1S_1269, rru:Rru_A1505, cju:C8J_1418, cjj:CJJ81176_0250, cjj:CJJ81176_0252